One subsystem of miBC2022_Anaerocaecibacter_muris_CLA_AA_M11-draft (thh32/MiMiC2), a genome-scale metabolic model of an organism or community that the file does not name: 3 reactions and 2 genes.

1. L-glutamine:D-fructose-6-phosphate isomerase (deaminating), EC 2.6.1.16, 5.3.1.19
   L-Glutamine + D-fructose-6-phosphate <-> L-Glutamate + D-Glucosamine phosphate  (cytosol)
   Genes: NODE_1_length_400106_cov_444.264081_5957_4134
   KEGG R00768; MetaNetX MNXR106675

2. L-glutamine:D-fructose-6-phosphate isomerase (deaminating), EC 2.6.1.16, 5.3.1.19
   L-Glutamine + 6-O-phosphonato-beta-D-fructofuranose <-> L-Glutamate + D-Glucosamine phosphate  (cytosol)
   Genes: NODE_1_length_400106_cov_444.264081_5957_4134

3. D-Glucosamine 1-phosphate 1,6-phosphomutase, EC 5.4.2.10
   D-Glucosamine1-phosphate <-> D-Glucosamine phosphate  (cytosol)
   Genes: NODE_1_length_400106_cov_444.264081_6865_8139
   KEGG R02060; MetaNetX MNXR102526

Genes: NODE_1_length_400106_cov_444.264081_5957_4134, NODE_1_length_400106_cov_444.264081_6865_8139

Subsystem: CMP-legionaminate biosynthesis I